Fatty acid elongation in Lactobacillus gallinarum
Subsystem of Lactobacillus gallinarum strain An119 (Tjmoutinho/Lactobacillus), a genome-scale metabolic model of Lactobacillus gallinarum. It holds 6 reactions and 1 gene.
The model file names no subsystems; reactions are grouped by the subsystem or pathway that their identifiers have in BiGG, VMH, KEGG or MetaCyc, so a group may be only a fragment of its pathway.

- Acetyl-CoA + Hexanoyl-CoA ⇌ CoA + 3-Oxooctanoyl-CoA in the cytosol. Hexanoyl-CoA:acetyl-CoA C-acyltransferase (EC 2.3.1.16), encoded by 52242_._6_._peg_._127.
- Acetyl-CoA + Octanoyl-CoA ⇌ CoA + 3-Oxodecanoyl-CoA in the cytosol. Octanoyl-CoA:acetyl-CoA C-acyltransferase (EC 2.3.1.16), encoded by 52242_._6_._peg_._127.
- Acetyl-CoA + Myristoyl-CoA ⇌ CoA + 3-Oxopalmitoyl-CoA in the cytosol. myristoyl-CoA:acetylCoA C-myristoyltransferase (EC 2.3.1.155, 2.3.1.16), encoded by 52242_._6_._peg_._127.
- Acetyl-CoA + Decanoyl-CoA ⇌ CoA + 3-Oxododecanoyl-CoA in the cytosol. Decanoyl-CoA:acetyl-CoA C-acyltransferase (EC 2.3.1.16), encoded by 52242_._6_._peg_._127.
- Acetyl-CoA + Butyryl-CoA ⇌ CoA + 3-Oxohexanoyl-CoA in the cytosol. butanoyl-CoA:acetyl-CoA C-butanoyltransferase (EC 2.3.1.16, 2.3.1.9), encoded by 52242_._6_._peg_._127 or 52242_._6_._peg_._127.
- Acetyl-CoA + Lauroyl-CoA ⇌ CoA + 3-Oxotetradecanoyl-CoA in the cytosol. Lauroyl-CoA:acetyl-CoA C-acyltransferase (EC 2.3.1.16), encoded by 52242_._6_._peg_._127.